A KEGG organism pathway
Organism: Bacillus velezensis JS25R (Prokaryotes > Bacteria > Bacilli > Bacillus)
Projected from a reference pathway through KEGG orthologs, so not all of it need apply to this organism.

Reaction sequence 1
(1) Pyruvate => (S)-2-Acetolactate. (S)-2-Acetolactate + CO2 <=> 2 Pyruvate (R00226, EC 2.2.1.6). Catalysed by acetolactate synthase I/II/III large subunit: ilvB (NG74_02667), alsS (NG74_03493); acetolactate synthase I/III small subunit: ilvH (NG74_02666).
(2) (S)-2-Acetolactate <=> 3-Hydroxy-3-methyl-2-oxobutanoic acid (R05071, EC 1.1.1.86). Catalysed by ketol-acid reductoisomerase: ilvC (NG74_02665).
(3) 3-Hydroxy-3-methyl-2-oxobutanoic acid => (R)-2,3-Dihydroxy-3-methylbutanoate. (R)-2,3-Dihydroxy-3-methylbutanoate + NADP+ <=> 3-Hydroxy-3-methyl-2-oxobutanoic acid + NADPH + H+ (R04440, EC 1.1.1.86). Catalysed by ketol-acid reductoisomerase: ilvC.
  Alternative to steps 2-3: (S)-2-Acetolactate => (R)-2,3-Dihydroxy-3-methylbutanoate. (R)-2,3-Dihydroxy-3-methylbutanoate + NADP+ <=> (S)-2-Acetolactate + NADPH + H+ (R04439, EC 1.1.1.86). Catalysed by ketol-acid reductoisomerase: ilvC.
(4) (R)-2,3-Dihydroxy-3-methylbutanoate => 3-Methyl-2-oxobutanoic acid. (R)-2,3-Dihydroxy-3-methylbutanoate <=> 3-Methyl-2-oxobutanoic acid + H2O (R04441, EC 4.2.1.9). Catalysed by dihydroxy-acid dehydratase: ilvD (NG74_02094).
(5) 3-Methyl-2-oxobutanoic acid <=> L-Valine. L-Valine + 2-Oxoglutarate <=> 3-Methyl-2-oxobutanoic acid + L-Glutamate (R01214, EC 2.6.1.42). Catalysed by branched-chain amino acid aminotransferase: ilvE (NG74_00260), ilvK (NG74_03749).
(6) New starting compound: 2-Oxobutanoate => (S)-2-Aceto-2-hydroxybutanoate. Pyruvate + 2-Oxobutanoate <=> (S)-2-Aceto-2-hydroxybutanoate + CO2 (R08648, EC 2.2.1.6). Catalysed by acetolactate synthase I/II/III large subunit: ilvB, alsS; acetolactate synthase I/III small subunit: ilvH.
(7) (S)-2-Aceto-2-hydroxybutanoate <=> (R)-3-Hydroxy-3-methyl-2-oxopentanoate (R05069, EC 1.1.1.86). Catalysed by ketol-acid reductoisomerase: ilvC.
(8) (R)-3-Hydroxy-3-methyl-2-oxopentanoate => (R)-2,3-Dihydroxy-3-methylpentanoate. (R)-2,3-Dihydroxy-3-methylpentanoate + NADP+ <=> (R)-3-Hydroxy-3-methyl-2-oxopentanoate + NADPH + H+ (R05068, EC 1.1.1.86). Catalysed by ketol-acid reductoisomerase: ilvC.
(9) (R)-2,3-Dihydroxy-3-methylpentanoate => (S)-3-Methyl-2-oxopentanoic acid. (R)-2,3-Dihydroxy-3-methylpentanoate <=> (S)-3-Methyl-2-oxopentanoic acid + H2O (R05070, EC 4.2.1.9). Catalysed by dihydroxy-acid dehydratase: ilvD.
(10) (S)-3-Methyl-2-oxopentanoic acid <=> L-Isoleucine. L-Isoleucine + 2-Oxoglutarate <=> (S)-3-Methyl-2-oxopentanoic acid + L-Glutamate (R02199, EC 2.6.1.42). Catalysed by branched-chain amino acid aminotransferase: ilvE, ilvK.

Reaction sequence 2
(1) L-Aspartate => 4-Phospho-L-aspartate. ATP + L-Aspartate <=> ADP + 4-Phospho-L-aspartate (R00480, EC 2.7.2.4). Catalysed by aspartate kinase: yclM (NG74_00381), lysC_1 (NG74_01721), lysC_2 (NG74_02692).
(2) 4-Phospho-L-aspartate => L-Aspartate 4-semialdehyde. L-Aspartate 4-semialdehyde + Orthophosphate + NADP+ <=> 4-Phospho-L-aspartate + NADPH + H+ (R02291, EC 1.2.1.11). Catalysed by aspartate-semialdehyde dehydrogenase: asd_2 (NG74_01720).
(3) L-Aspartate 4-semialdehyde => (2S,4S)-4-Hydroxy-2,3,4,5-tetrahydrodipicolinate. L-Aspartate 4-semialdehyde + Pyruvate <=> (2S,4S)-4-Hydroxy-2,3,4,5-tetrahydrodipicolinate + H2O (R10147, EC 4.3.3.7). Catalysed by 4-hydroxy-tetrahydrodipicolinate synthase: dapA_1 (NG74_00544), dapA_2 (NG74_01722).
(4) (2S,4S)-4-Hydroxy-2,3,4,5-tetrahydrodipicolinate => 2,3,4,5-Tetrahydrodipicolinate. 2,3,4,5-Tetrahydrodipicolinate + NAD+ + H2O <=> (2S,4S)-4-Hydroxy-2,3,4,5-tetrahydrodipicolinate + NADH + H+ (R04198, EC 1.17.1.8). Catalysed by 4-hydroxy-tetrahydrodipicolinate reductase: dapB (NG74_02163). Alternatively: 2,3,4,5-Tetrahydrodipicolinate + NADP+ + H2O <=> (2S,4S)-4-Hydroxy-2,3,4,5-tetrahydrodipicolinate + NADPH + H+ (R04199, EC 1.17.1.8). Catalysed by 4-hydroxy-tetrahydrodipicolinate reductase: dapB.
(5) 2,3,4,5-Tetrahydrodipicolinate => N-Acetyl-L-2-amino-6-oxopimelate. 2,3,4,5-Tetrahydrodipicolinate + Acetyl-CoA + H2O <=> N-Acetyl-L-2-amino-6-oxopimelate + CoA (R04364, EC 2.3.1.89). Catalysed by tetrahydrodipicolinate N-acetyltransferase: dapH_2 (NG74_01453).
(6) N-Acetyl-L-2-amino-6-oxopimelate => N6-Acetyl-LL-2,6-diaminoheptanedioate. N6-Acetyl-LL-2,6-diaminoheptanedioate + 2-Oxoglutarate <=> N-Acetyl-L-2-amino-6-oxopimelate + L-Glutamate (R04467, EC 2.6.1.-). Catalysed by aminotransferase: patA_1 (NG74_01434).
(7) N6-Acetyl-LL-2,6-diaminoheptanedioate => LL-2,6-Diaminoheptanedioate. N6-Acetyl-LL-2,6-diaminoheptanedioate + H2O <=> Acetate + LL-2,6-Diaminoheptanedioate (R02733, EC 3.5.1.47). Catalysed by N-acetyldiaminopimelate deacetylase: ykuR (NG74_01454).
(8) LL-2,6-Diaminoheptanedioate <=> meso-2,6-Diaminoheptanedioate (R02735, EC 5.1.1.7). Catalysed by diaminopimelate epimerase: dapF (NG74_03077).
(9) meso-2,6-Diaminoheptanedioate => L-Lysine. meso-2,6-Diaminoheptanedioate <=> L-Lysine + CO2 (R00451, EC 4.1.1.20). Catalysed by diaminopimelate decarboxylase: lysA (NG74_02250).

Reaction sequence 3 (genes listed for only part of it)
(1) L-Aspartate => 4-Phospho-L-aspartate. Reaction R00480 (yclM, lysC_1, lysC_2), as in step 1 of reaction sequence 2.
(2) 4-Phospho-L-aspartate => L-Aspartate 4-semialdehyde. Reaction R02291 (asd_2), as in step 2 of reaction sequence 2.
(3) L-Aspartate 4-semialdehyde => L-Homoserine. L-Homoserine + NAD+ <=> L-Aspartate 4-semialdehyde + NADH + H+ (R01773, EC 1.1.1.3). Catalysed by homoserine dehydrogenase: hom (NG74_03086). Alternatively: L-Homoserine + NADP+ <=> L-Aspartate 4-semialdehyde + NADPH + H+ (R01775, EC 1.1.1.3). Catalysed by homoserine dehydrogenase: hom.
(4) L-Homoserine => O-Succinyl-L-homoserine. Succinyl-CoA + L-Homoserine <=> CoA + O-Succinyl-L-homoserine (R01777, EC 2.3.1.46). Catalysed by homoserine O-succinyltransferase/O-acetyltransferase: metA (NG74_02098).
(5) O-Succinyl-L-homoserine => L-Cystathionine. O-Succinyl-L-homoserine + L-Cysteine <=> L-Cystathionine + Succinate (R03260, EC 2.5.1.48). Catalysed by cystathionine gamma-synthase: metI (NG74_01210).
(6) From the product of step 3: L-Homoserine => O-Phospho-L-homoserine. ATP + L-Homoserine <=> ADP + O-Phospho-L-homoserine (R01771, EC 2.7.1.39). Catalysed by homoserine kinase: thrB_2 (NG74_03084).
(7) O-Phospho-L-homoserine => L-Cystathionine. Reaction R13363. No gene is listed for this step.
(8) L-Cystathionine => L-Homocysteine. L-Cystathionine + H2O <=> L-Homocysteine + Ammonia + Pyruvate (R01286, EC 4.4.1.13). Catalysed by cysteine-S-conjugate beta-lyase: metC (NG74_01211); cysteine-S-conjugate beta-lyase: patB (NG74_03002).
(9) L-Homocysteine => L-Methionine. 5-Methyltetrahydrofolate + L-Homocysteine <=> Tetrahydrofolate + L-Methionine (R00946, EC 2.1.1.13). Catalysed by methionine synthase / methylenetetrahydrofolate reductase (NADH): yitJ (NG74_01111). Alternatively: 5-Methyltetrahydropteroyltri-L-glutamate + L-Homocysteine <=> Tetrahydropteroyltri-L-glutamate + L-Methionine (R04405, EC 2.1.1.14). Catalysed by 5-methyltetrahydropteroyltriglutamate--homocysteine methyltransferase: metE_1 (NG74_01353).

Reaction sequence 4
(1) 5-Phospho-alpha-D-ribose 1-diphosphate => 1-(5-Phospho-D-ribosyl)-ATP. 1-(5-Phospho-D-ribosyl)-ATP + Diphosphate <=> ATP + 5-Phospho-alpha-D-ribose 1-diphosphate (R01071, EC 2.4.2.17). Catalysed by ATP phosphoribosyltransferase: hisG (NG74_03380); ATP phosphoribosyltransferase regulatory subunit: hisZ (NG74_03381).
(2) 1-(5-Phospho-D-ribosyl)-ATP => Phosphoribosyl-AMP. 1-(5-Phospho-D-ribosyl)-ATP + H2O <=> Phosphoribosyl-AMP + Diphosphate (R04035, EC 3.6.1.31). Catalysed by phosphoribosyl-AMP cyclohydrolase / phosphoribosyl-ATP pyrophosphohydrolase: hisE (NG74_03374).
(3) Phosphoribosyl-AMP => 5-(5-Phospho-D-ribosylaminoformimino)-1-(5-phosphoribosyl)-imidazole-4-carboxamide. Phosphoribosyl-AMP + H2O <=> 5-(5-Phospho-D-ribosylaminoformimino)-1-(5-phosphoribosyl)-imidazole-4-carboxamide (R04037, EC 3.5.4.19). Catalysed by phosphoribosyl-AMP cyclohydrolase / phosphoribosyl-ATP pyrophosphohydrolase: hisE.
(4) 5-(5-Phospho-D-ribosylaminoformimino)-1-(5-phosphoribosyl)-imidazole-4-carboxamide <=> N-(5'-Phospho-D-1'-ribulosylformimino)-5-amino-1-(5''-phospho-D-ribosyl)-4-imidazolecarboxamide (R04640, EC 5.3.1.16). Catalysed by phosphoribosylformimino-5-aminoimidazole carboxamide ribotide isomerase: hisA (NG74_03376).
(5) N-(5'-Phospho-D-1'-ribulosylformimino)-5-amino-1-(5''-phospho-D-ribosyl)-4-imidazolecarboxamide => D-erythro-1-(Imidazol-4-yl)glycerol 3-phosphate. N-(5'-Phospho-D-1'-ribulosylformimino)-5-amino-1-(5''-phospho-D-ribosyl)-4-imidazolecarboxamide + L-Glutamine <=> D-erythro-1-(Imidazol-4-yl)glycerol 3-phosphate + 1-(5'-Phosphoribosyl)-5-amino-4-imidazolecarboxamide + L-Glutamate (R04558, EC 4.3.2.10). Catalysed by imidazole glycerol-phosphate synthase subunit HisF: hisF (NG74_03375); imidazole glycerol-phosphate synthase subunit HisH: hisH1 (NG74_03377).
(6) D-erythro-1-(Imidazol-4-yl)glycerol 3-phosphate => 3-(Imidazol-4-yl)-2-oxopropyl phosphate. D-erythro-1-(Imidazol-4-yl)glycerol 3-phosphate <=> 3-(Imidazol-4-yl)-2-oxopropyl phosphate + H2O (R03457, EC 4.2.1.19). Catalysed by imidazoleglycerol-phosphate dehydratase: hisB (NG74_03378).
(7) 3-(Imidazol-4-yl)-2-oxopropyl phosphate => L-Histidinol phosphate. L-Histidinol phosphate + 2-Oxoglutarate <=> 3-(Imidazol-4-yl)-2-oxopropyl phosphate + L-Glutamate (R03243, EC 2.6.1.9). Catalysed by histidinol-phosphate aminotransferase: hisC (NG74_02177).
(8) L-Histidinol phosphate => L-Histidinol. L-Histidinol phosphate + H2O <=> L-Histidinol + Orthophosphate (R03013, EC 3.1.3.15). Catalysed by histidinol-phosphatase (PHP family): hisK (NG74_02802).
(9) L-Histidinol => L-Histidinal. L-Histidinol + NAD+ <=> L-Histidinal + NADH + H+ (R03012, EC 1.1.1.23). Catalysed by histidinol dehydrogenase: hisD (NG74_03379).
(10) L-Histidinal => L-Histidine. L-Histidinal + H2O + NAD+ <=> L-Histidine + NADH + H+ (R01163, EC 1.1.1.23). Catalysed by histidinol dehydrogenase: hisD.

Reaction sequence 5
(1) Phosphoenolpyruvate + D-Erythrose 4-phosphate => 2-Dehydro-3-deoxy-D-arabino-heptonate 7-phosphate. Phosphoenolpyruvate + D-Erythrose 4-phosphate + H2O <=> 2-Dehydro-3-deoxy-D-arabino-heptonate 7-phosphate + Orthophosphate (R01826, EC 2.5.1.54). Catalysed by 3-deoxy-7-phosphoheptulonate synthase / chorismate mutase: aroF_2 (NG74_02830).
(2) 2-Dehydro-3-deoxy-D-arabino-heptonate 7-phosphate => 3-Dehydroquinate. 2-Dehydro-3-deoxy-D-arabino-heptonate 7-phosphate <=> 3-Dehydroquinate + Orthophosphate (R03083, EC 4.2.3.4). Catalysed by 3-dehydroquinate synthase: aroB (NG74_02185).
(3) 3-Dehydroquinate => 3-Dehydroshikimate. 3-Dehydroquinate <=> 3-Dehydroshikimate + H2O (R03084, EC 4.2.1.10). Catalysed by 3-dehydroquinate dehydratase I: aroD (NG74_00800).
(4) 3-Dehydroshikimate => Shikimate. Shikimate + NADP+ <=> 3-Dehydroshikimate + NADPH + H+ (R02413, EC 1.1.1.25). Catalysed by shikimate dehydrogenase: aroE_2 (NG74_02502).
(5) Shikimate => Shikimate 3-phosphate. ATP + Shikimate <=> ADP + Shikimate 3-phosphate (R02412, EC 2.7.1.71). Catalysed by shikimate kinase: aroK (NG74_00321).
(6) Shikimate 3-phosphate => 5-O-(1-Carboxyvinyl)-3-phosphoshikimate. Phosphoenolpyruvate + Shikimate 3-phosphate <=> Orthophosphate + 5-O-(1-Carboxyvinyl)-3-phosphoshikimate (R03460, EC 2.5.1.19). Catalysed by 3-phosphoshikimate 1-carboxyvinyltransferase: aroA1 (NG74_02175).
(7) 5-O-(1-Carboxyvinyl)-3-phosphoshikimate => Chorismate. 5-O-(1-Carboxyvinyl)-3-phosphoshikimate <=> Chorismate + Orthophosphate (R01714, EC 4.2.3.5). Catalysed by chorismate synthase: aroF_1 (NG74_02186).

Reaction sequence 6
(1) Glycerone phosphate <=> D-Glyceraldehyde 3-phosphate. D-Glyceraldehyde 3-phosphate <=> Glycerone phosphate (R01015, EC 5.3.1.1). Catalysed by triosephosphate isomerase (TIM): tpiA (NG74_03286).
(2) D-Glyceraldehyde 3-phosphate <=> 3-Phospho-D-glyceroyl phosphate. D-Glyceraldehyde 3-phosphate + Orthophosphate + NAD+ <=> 3-Phospho-D-glyceroyl phosphate + NADH + H+ (R01061, EC 1.2.1.12, 1.2.1.59). Catalysed by glyceraldehyde 3-phosphate dehydrogenase (phosphorylating): gapA (NG74_03288); glyceraldehyde-3-phosphate dehydrogenase (NAD(P)+) (phosphorylating): gapB (NG74_02748). Alternatively: D-Glyceraldehyde 3-phosphate + Orthophosphate + NADP+ <=> 3-Phospho-D-glyceroyl phosphate + NADPH + H+ (R01063, EC 1.2.1.59). Catalysed by glyceraldehyde-3-phosphate dehydrogenase (NAD(P)+) (phosphorylating): gapB.
(3) 3-Phospho-D-glyceroyl phosphate <=> 3-Phospho-D-glycerate. ATP + 3-Phospho-D-glycerate <=> ADP + 3-Phospho-D-glyceroyl phosphate (R01512, EC 2.7.2.3). Catalysed by phosphoglycerate kinase: pgk (NG74_03287).
(4) 3-Phospho-D-glycerate <=> 2-Phospho-D-glycerate. 2-Phospho-D-glycerate <=> 3-Phospho-D-glycerate (R01518, EC 5.4.2.12). Catalysed by 2,3-bisphosphoglycerate-independent phosphoglycerate mutase: gpmI (NG74_03285).
(5) 2-Phospho-D-glycerate <=> Phosphoenolpyruvate. 2-Phospho-D-glycerate <=> Phosphoenolpyruvate + H2O (R00658, EC 4.2.1.11). Catalysed by enolase 1/2/3: eno (NG74_03284).
(6) Phosphoenolpyruvate => Pyruvate. ATP + Pyruvate <=> ADP + Phosphoenolpyruvate (R00200, EC 2.7.1.40). Catalysed by pyruvate kinase: pyk (NG74_02769).

Reaction sequence 7
(1) L-Glutamate => N-Acetyl-L-glutamate. Acetyl-CoA + L-Glutamate <=> CoA + N-Acetyl-L-glutamate (R00259, EC 2.3.1.1). Catalysed by glutamate N-acetyltransferase / amino-acid N-acetyltransferase: argJ (NG74_01131).
(2) N-Acetyl-L-glutamate => N-Acetyl-L-glutamate 5-phosphate. ATP + N-Acetyl-L-glutamate <=> ADP + N-Acetyl-L-glutamate 5-phosphate (R02649, EC 2.7.2.8). Catalysed by acetylglutamate kinase: argB (NG74_01132).
(3) N-Acetyl-L-glutamate 5-phosphate => N-Acetyl-L-glutamate 5-semialdehyde. N-Acetyl-L-glutamate 5-semialdehyde + Orthophosphate + NADP+ <=> N-Acetyl-L-glutamate 5-phosphate + NADPH + H+ (R03443, EC 1.2.1.38). Catalysed by N-acetyl-gamma-glutamyl-phosphate reductase: argC (NG74_01130).
(4) N-Acetyl-L-glutamate 5-semialdehyde => N-Acetylornithine. N-Acetylornithine + 2-Oxoglutarate <=> N-Acetyl-L-glutamate 5-semialdehyde + L-Glutamate (R02283, EC 2.6.1.11). Catalysed by acetylornithine/N-succinyldiaminopimelate aminotransferase: argD_2 (NG74_01133).
(5) N-Acetylornithine => L-Ornithine. N-Acetylornithine + H2O <=> Acetate + L-Ornithine (R00669, EC 3.5.1.16). Catalysed by acetylornithine deacetylase: NG74_02033. Alternatively: N-Acetylornithine + L-Glutamate <=> L-Ornithine + N-Acetyl-L-glutamate (R02282, EC 2.3.1.35). Catalysed by glutamate N-acetyltransferase / amino-acid N-acetyltransferase: argJ.

Reaction sequence 8
(1) L-Methionine => S-Adenosyl-L-methionine. Orthophosphate + Diphosphate + S-Adenosyl-L-methionine <=> ATP + L-Methionine + H2O (R00177, EC 2.5.1.6). Catalysed by S-adenosylmethionine synthetase: metK (NG74_02895).
(2) S-Adenosyl-L-methionine <=> S-Adenosyl-L-homocysteine (R10404, EC 2.1.1.-). Catalysed by putative AdoMet-dependent methyltransferase: yrrT (NG74_02560).
(3) S-Adenosyl-L-homocysteine => S-Ribosyl-L-homocysteine. S-Adenosyl-L-homocysteine + H2O <=> S-Ribosyl-L-homocysteine + Adenine (R00194, EC 3.2.2.9). Catalysed by adenosylhomocysteine nucleosidase: mtnN (NG74_02559).
(4) S-Ribosyl-L-homocysteine => L-Homocysteine. S-Ribosyl-L-homocysteine <=> (S)-4,5-Dihydroxypentane-2,3-dione + L-Homocysteine (R01291, EC 4.4.1.21). Catalysed by S-ribosylhomocysteine lyase: luxS (NG74_02908).
(5) L-Homocysteine => L-Cystathionine. O-Acetyl-L-serine + L-Homocysteine <=> L-Cystathionine + Acetate (R10305, EC 2.5.1.134). Catalysed by cystathionine beta-synthase (O-acetyl-L-serine): mccA (NG74_02558).
(6) L-Cystathionine => L-Cysteine. L-Cystathionine + H2O <=> L-Cysteine + Ammonia + 2-Oxobutanoate (R01001, EC 4.4.1.1). Catalysed by cystathionine gamma-lyase / homocysteine desulfhydrase: mccB (NG74_02557).

Reaction sequence 9
(1) D-Fructose 6-phosphate + D-Glyceraldehyde 3-phosphate <=> D-Erythrose 4-phosphate + D-Xylulose 5-phosphate (R01067, EC 2.2.1.1). Catalysed by transketolase: tkt (NG74_01848).
(2) D-Erythrose 4-phosphate + D-Fructose 6-phosphate <=> Sedoheptulose 7-phosphate + D-Glyceraldehyde 3-phosphate. Sedoheptulose 7-phosphate + D-Glyceraldehyde 3-phosphate <=> D-Erythrose 4-phosphate + D-Fructose 6-phosphate (R08575, EC 2.2.1.2). Catalysed by transaldolase: tal (NG74_03603).
(3) Sedoheptulose 7-phosphate + D-Glyceraldehyde 3-phosphate <=> D-Ribose 5-phosphate + D-Xylulose 5-phosphate (R01641, EC 2.2.1.1). Catalysed by transketolase: tkt.
(4) D-Xylulose 5-phosphate <=> D-Ribulose 5-phosphate. D-Ribulose 5-phosphate <=> D-Xylulose 5-phosphate (R01529, EC 5.1.3.1). Catalysed by ribulose-phosphate 3-epimerase: rpe (NG74_01625).
(5) D-Ribulose 5-phosphate <=> D-Ribose 5-phosphate. D-Ribose 5-phosphate <=> D-Ribulose 5-phosphate (R01056, EC 5.3.1.6). Catalysed by ribose 5-phosphate isomerase B: ywlF (NG74_03584).

Reaction sequence 10
(1) D-Ribulose 5-phosphate + Formaldehyde <=> D-arabino-Hex-3-ulose 6-phosphate (R05338, EC 4.1.2.43). Catalysed by 3-hexulose-6-phosphate synthase: hxlA (NG74_00345).
(2) D-arabino-Hex-3-ulose 6-phosphate <=> D-Fructose 6-phosphate (R05339, EC 5.3.1.27). Catalysed by 6-phospho-3-hexuloisomerase: hxlB (NG74_00344).
(3) D-Fructose 6-phosphate <=> D-Fructose 1,6-bisphosphate. ATP + D-Fructose 6-phosphate <=> ADP + D-Fructose 1,6-bisphosphate (R00756, EC 2.7.1.11). Catalysed by 6-phosphofructokinase 1: pfkA (NG74_02770).
(4) D-Fructose 1,6-bisphosphate <=> D-Glyceraldehyde 3-phosphate. D-Fructose 1,6-bisphosphate <=> Glycerone phosphate + D-Glyceraldehyde 3-phosphate (R01068, EC 4.1.2.13). Catalysed by fructose-bisphosphate aldolase, class II: fbaA (NG74_03604).

Reaction sequence 11
(1) 3-Phospho-D-glycerate <=> 3-Phosphonooxypyruvate. 3-Phospho-D-glycerate + NAD+ <=> 3-Phosphonooxypyruvate + NADH + H+ (R01513, EC 1.1.1.95). Catalysed by D-3-phosphoglycerate dehydrogenase / 2-oxoglutarate reductase: yoaD (NG74_01948), serA (NG74_02222).
(2) 3-Phosphonooxypyruvate <=> O-Phospho-L-serine. O-Phospho-L-serine + 2-Oxoglutarate <=> 3-Phosphonooxypyruvate + L-Glutamate (R04173, EC 2.6.1.52). Catalysed by phosphoserine aminotransferase: serC (NG74_01034).
(3) O-Phospho-L-serine => L-Serine. O-Phospho-L-serine + H2O <=> L-Serine + Orthophosphate (R00582, EC 3.1.3.3). Catalysed by phosphoserine phosphatase: yjjG (NG74_02739).

Reaction sequence 12
(1) Oxaloacetate + Acetyl-CoA => Citrate. Citrate + CoA <=> Acetyl-CoA + H2O + Oxaloacetate (R00351, EC 2.3.3.1, 2.3.3.5). Catalysed by citrate synthase: citA (NG74_00977), mmgD (NG74_02347); 2-methylcitrate synthase: citZ (NG74_02760).
(2) Citrate => Isocitrate. Citrate <=> cis-Aconitate + H2O (R01325, EC 4.2.1.3). Catalysed by aconitate hydratase A / 2-methylisocitrate dehydratase: citB (NG74_01859). Then: Isocitrate <=> cis-Aconitate + H2O (R01900, EC 4.2.1.3). Catalysed by aconitate hydratase A / 2-methylisocitrate dehydratase: citB. Alternatively: Citrate <=> Isocitrate (R01324, EC 4.2.1.3). Catalysed by aconitate hydratase A / 2-methylisocitrate dehydratase: citB.
(3) Isocitrate => 2-Oxoglutarate. Isocitrate + NADP+ <=> Oxalosuccinate + NADPH + H+ (R01899, EC 1.1.1.42). Catalysed by isocitrate dehydrogenase: icd (NG74_02759). Then: Oxalosuccinate <=> 2-Oxoglutarate + CO2 (R00268, EC 1.1.1.42). Catalysed by isocitrate dehydrogenase: icd. Alternatively: Isocitrate + NADP+ <=> 2-Oxoglutarate + CO2 + NADPH + H+ (R00267, EC 1.1.1.42). Catalysed by isocitrate dehydrogenase: icd.

Reaction sequence 13
(1) L-Glutamate => L-Glutamyl 5-phosphate. ATP + L-Glutamate <=> ADP + L-Glutamyl 5-phosphate (R00239, EC 2.7.2.11). Catalysed by glutamate 5-kinase: proB_1 (NG74_01342), proB_2 (NG74_01940).
(2) L-Glutamyl 5-phosphate => L-Glutamate 5-semialdehyde. L-Glutamate 5-semialdehyde + Orthophosphate + NADP+ <=> L-Glutamyl 5-phosphate + NADPH + H+ (R03313, EC 1.2.1.41). Catalysed by glutamate-5-semialdehyde dehydrogenase: proA (NG74_01343).
(3) L-Glutamate 5-semialdehyde => (S)-1-Pyrroline-5-carboxylate. L-Glutamate 5-semialdehyde <=> (S)-1-Pyrroline-5-carboxylate + H2O (R03314). Non-enzymatic.
(4) (S)-1-Pyrroline-5-carboxylate => L-Proline. L-Proline + NADP+ <=> (S)-1-Pyrroline-5-carboxylate + NADPH + H+ (R01251, EC 1.5.1.2). Catalysed by pyrroline-5-carboxylate reductase: proC_1 (NG74_01941), proC_2 (NG74_02297).

Reaction sequence 14
(1) Carbamoyl phosphate + L-Ornithine => L-Citrulline. Carbamoyl phosphate + L-Ornithine <=> Orthophosphate + L-Citrulline (R01398, EC 2.1.3.3). Catalysed by ornithine carbamoyltransferase: argF (NG74_01136).
(2) L-Citrulline + L-Aspartate => N-(L-Arginino)succinate. ATP + L-Citrulline + L-Aspartate <=> AMP + Diphosphate + N-(L-Arginino)succinate (R01954, EC 6.3.4.5). Catalysed by argininosuccinate synthase: argG (NG74_02785).
(3) N-(L-Arginino)succinate => L-Arginine + Fumarate. N-(L-Arginino)succinate <=> Fumarate + L-Arginine (R01086, EC 4.3.2.1). Catalysed by argininosuccinate lyase: argH (NG74_02784).

Reaction sequence 15
(1) L-Serine => O-Acetyl-L-serine. L-Serine + Acetyl-CoA <=> O-Acetyl-L-serine + CoA (R00586, EC 2.3.1.30). Catalysed by serine O-acetyltransferase: cysE (NG74_00117).
(2) O-Acetyl-L-serine + Hydrogen sulfide => L-Cysteine. O-Acetyl-L-serine + Hydrogen sulfide <=> L-Cysteine + Acetate (R00897, EC 2.5.1.47). Catalysed by cysteine synthase: cysK_1 (NG74_00091), cysK_2 (NG74_02850).

Reaction sequence 16 (genes listed for only part of it)
(1) L-Aspartate => 4-Phospho-L-aspartate. Reaction R00480 (yclM, lysC_1, lysC_2), as in step 1 of reaction sequence 2.
(2) 4-Phospho-L-aspartate => L-Aspartate 4-semialdehyde. Reaction R02291 (asd_2), as in step 2 of reaction sequence 2.
(3) L-Aspartate 4-semialdehyde => (2S,4S)-4-Hydroxy-2,3,4,5-tetrahydrodipicolinate. Reaction R10147 (dapA_1, dapA_2), as in step 3 of reaction sequence 2.
(4) (2S,4S)-4-Hydroxy-2,3,4,5-tetrahydrodipicolinate => 2,3,4,5-Tetrahydrodipicolinate. Reaction R04198 (dapB), as in step 4 of reaction sequence 2. Alternatively: Reaction R04199 (dapB), as in step 4 of reaction sequence 2.
(5) 2,3,4,5-Tetrahydrodipicolinate => N-Succinyl-2-L-amino-6-oxoheptanedioate. Reaction R04365. No gene is listed for this step.
(6) N-Succinyl-2-L-amino-6-oxoheptanedioate => N-Succinyl-LL-2,6-diaminoheptanedioate. N-Succinyl-LL-2,6-diaminoheptanedioate + 2-Oxoglutarate <=> N-Succinyl-2-L-amino-6-oxoheptanedioate + L-Glutamate (R04475, EC 2.6.1.17). Catalysed by acetylornithine/N-succinyldiaminopimelate aminotransferase: argD_2.
(7) N-Succinyl-LL-2,6-diaminoheptanedioate => LL-2,6-Diaminoheptanedioate. N-Succinyl-LL-2,6-diaminoheptanedioate + H2O <=> Succinate + LL-2,6-Diaminoheptanedioate (R02734, EC 3.5.1.18). Catalysed by succinyl-diaminopimelate desuccinylase: NG74_02851.
(8) LL-2,6-Diaminoheptanedioate => meso-2,6-Diaminoheptanedioate. Reaction R02735 (dapF), as in step 8 of reaction sequence 2.
(9) meso-2,6-Diaminoheptanedioate => L-Lysine. Reaction R00451 (lysA), as in step 9 of reaction sequence 2.

Reaction sequence 17
(1) Chorismate => Anthranilate. Chorismate + Ammonia <=> Anthranilate + Pyruvate + H2O (R00985, EC 4.1.3.27). Catalysed by anthranilate synthase component I: trpE (NG74_02183). Alternatively: Chorismate + L-Glutamine <=> Anthranilate + Pyruvate + L-Glutamate (R00986, EC 4.1.3.27). Catalysed by anthranilate synthase component I: trpE.
(2) Anthranilate => N-(5-Phospho-D-ribosyl)anthranilate. N-(5-Phospho-D-ribosyl)anthranilate + Diphosphate <=> Anthranilate + 5-Phospho-alpha-D-ribose 1-diphosphate (R01073, EC 2.4.2.18). Catalysed by anthranilate phosphoribosyltransferase: trpD (NG74_02182).
(3) N-(5-Phospho-D-ribosyl)anthranilate <=> 1-(2-Carboxyphenylamino)-1-deoxy-D-ribulose 5-phosphate (R03509, EC 5.3.1.24). Catalysed by phosphoribosylanthranilate isomerase: trpF (NG74_02180).
(4) 1-(2-Carboxyphenylamino)-1-deoxy-D-ribulose 5-phosphate => Indoleglycerol phosphate. 1-(2-Carboxyphenylamino)-1-deoxy-D-ribulose 5-phosphate <=> Indoleglycerol phosphate + CO2 + H2O (R03508, EC 4.1.1.48). Catalysed by indole-3-glycerol phosphate synthase: trpC (NG74_02181).
(5) Indoleglycerol phosphate => L-Tryptophan. L-Serine + Indoleglycerol phosphate <=> L-Tryptophan + D-Glyceraldehyde 3-phosphate + H2O (R02722, EC 4.2.1.20). Catalysed by tryptophan synthase alpha chain: trpA (NG74_02178); tryptophan synthase beta chain: trpB (NG74_02179).

Reaction sequence 18
(1) Chorismate <=> Prephenate (R01715, EC 5.4.99.5). Catalysed by chorismate mutase: aroH (NG74_02184); chorismate mutase: NG74_02624; 3-deoxy-7-phosphoheptulonate synthase / chorismate mutase: aroF_2.
(2) Prephenate => Phenylpyruvate. Prephenate <=> Phenylpyruvate + H2O + CO2 (R01373, EC 4.2.1.51). Catalysed by prephenate dehydratase: pheA (NG74_02623).
(3) Phenylpyruvate => L-Phenylalanine. L-Phenylalanine + 2-Oxoglutarate <=> Phenylpyruvate + L-Glutamate (R00694, EC 2.6.1.1, 2.6.1.9). Catalysed by aspartate aminotransferase: NG74_00660, NG74_02150; histidinol-phosphate aminotransferase: hisC; aspartate aminotransferase: aspC (NG74_00987).

Reaction sequence 19
(1) Chorismate => Prephenate. Reaction R01715 (aroH, NG74_02624, aroF_2), as in step 1 of reaction sequence 18.
(2) Prephenate => 3-(4-Hydroxyphenyl)pyruvate. Prephenate + NAD+ <=> 3-(4-Hydroxyphenyl)pyruvate + CO2 + NADH + H+ (R01728, EC 1.3.1.12). Catalysed by prephenate dehydrogenase: NG74_02176.
(3) 3-(4-Hydroxyphenyl)pyruvate => L-Tyrosine. L-Tyrosine + 2-Oxoglutarate <=> 3-(4-Hydroxyphenyl)pyruvate + L-Glutamate (R00734, EC 2.6.1.1, 2.6.1.9). Catalysed by aspartate aminotransferase: NG74_00660, NG74_02150; histidinol-phosphate aminotransferase: hisC; aspartate aminotransferase: aspC.

Reaction sequence 20 (genes listed for only part of it)
(1) Pyruvate => (R)-2-Methylmalate. Reaction R07399. No gene is listed for this step.
(2) (R)-2-Methylmalate => 2-Methylmaleate. (R)-2-Methylmalate <=> 2-Methylmaleate + H2O (R03896, EC 4.2.1.35). Catalysed by 3-isopropylmalate/(R)-2-methylmalate dehydratase large subunit: leuC (NG74_02662); 3-isopropylmalate/(R)-2-methylmalate dehydratase small subunit: leuD (NG74_02661).
(3) 2-Methylmaleate => D-erythro-3-Methylmalate. 2-Methylmaleate + H2O <=> D-erythro-3-Methylmalate (R03898, EC 4.2.1.35). Catalysed by 3-isopropylmalate/(R)-2-methylmalate dehydratase large subunit: leuC; 3-isopropylmalate/(R)-2-methylmalate dehydratase small subunit: leuD.
(4) D-erythro-3-Methylmalate => 2-Oxobutanoate. 2-Oxobutanoate + CO2 + NADH + H+ <=> D-erythro-3-Methylmalate + NAD+ (R00994, EC 1.1.1.85). Catalysed by 3-isopropylmalate dehydrogenase: leuB (NG74_02663).

Further reactions
  N-Acetyl-L-citrulline => L-Citrulline. N-Acetyl-L-citrulline + H2O <=> Acetate + L-Citrulline (R09107, EC 3.5.1.16). Catalysed by acetylornithine deacetylase: NG74_02033.
  L-Threonine => 2-Oxobutanoate. L-Threonine <=> 2-Oxobutanoate + Ammonia (R00996, EC 4.3.1.19). Catalysed by threonine dehydratase: ilvA (NG74_02085).
  L-Arginine => L-Ornithine + Urea. L-Arginine + H2O <=> L-Ornithine + Urea (R00551, EC 3.5.3.1). Catalysed by arginase: rocF (NG74_03898).
  O-Phospho-L-homoserine => L-Threonine. O-Phospho-L-homoserine + H2O <=> L-Threonine + Orthophosphate (R01466, EC 4.2.3.1). Catalysed by threonine synthase: thrC (NG74_03085).
  L-Arogenate => L-Phenylalanine. L-Arogenate <=> L-Phenylalanine + H2O + CO2 (R00691, EC 4.2.1.51). Catalysed by prephenate dehydratase: pheA.
  D-Ribose 5-phosphate => 5-Phospho-alpha-D-ribose 1-diphosphate. ATP + D-Ribose 5-phosphate <=> AMP + 5-Phospho-alpha-D-ribose 1-diphosphate (R01049, EC 2.7.6.1). Catalysed by ribose-phosphate pyrophosphokinase: prs_1 (NG74_00067).
  Pyruvate => Oxaloacetate. ATP + Pyruvate + HCO3- <=> ADP + Orthophosphate + Oxaloacetate (R00344, EC 6.4.1.1). Catalysed by pyruvate carboxylase: cfiB_1 (NG74_01528).
  3-Methyl-2-oxobutanoic acid => alpha-Isopropylmalate. alpha-Isopropylmalate + CoA <=> Acetyl-CoA + 3-Methyl-2-oxobutanoic acid + H2O (R01213, EC 2.3.3.13). Catalysed by 2-isopropylmalate synthase: leuA (NG74_02664).
  alpha-Isopropylmalate => (2R,3S)-3-Isopropylmalate. (2R,3S)-3-Isopropylmalate <=> alpha-Isopropylmalate (R10170, EC 4.2.1.33). Catalysed by 3-isopropylmalate/(R)-2-methylmalate dehydratase large subunit: leuC; 3-isopropylmalate/(R)-2-methylmalate dehydratase small subunit: leuD.
  (2R,3S)-3-Isopropylmalate => 4-Methyl-2-oxopentanoate. (2R,3S)-3-Isopropylmalate + NAD+ <=> 4-Methyl-2-oxopentanoate + CO2 + NADH + H+ (R10052, EC 1.1.1.85). Catalysed by 3-isopropylmalate dehydrogenase: leuB.
  L-Aspartate <=> Oxaloacetate. L-Aspartate + 2-Oxoglutarate <=> Oxaloacetate + L-Glutamate (R00355, EC 2.6.1.1). Catalysed by aspartate aminotransferase: NG74_00660, NG74_02150; aspartate aminotransferase: aspC.
  L-Aspartate => L-Asparagine. ATP + L-Aspartate + L-Glutamine + H2O <=> AMP + Diphosphate + L-Asparagine + L-Glutamate (R00578, EC 6.3.5.4). Catalysed by asparagine synthase (glutamine-hydrolysing): asnO (NG74_01102), asnB (NG74_02894).
  L-Glutamate => L-Glutamine. ATP + L-Glutamate + Ammonia <=> ADP + Orthophosphate + L-Glutamine (R00253, EC 6.3.1.2). Catalysed by glutamine synthetase: glnA (NG74_01795).
  L-Glutamine => L-Glutamate. 2 L-Glutamate + NADP+ <=> L-Glutamine + 2-Oxoglutarate + NADPH + H+ (R00114, EC 1.4.1.13). Catalysed by glutamate synthase (NADPH) large chain: gltA_2 (NG74_01938); glutamate synthase (NADPH) small chain: gltB (NG74_01937).
  Glycine <=> L-Serine. 5,10-Methylenetetrahydrofolate + Glycine + H2O <=> Tetrahydrofolate + L-Serine (R00945, EC 2.1.2.1). Catalysed by glycine hydroxymethyltransferase: glyA (NG74_03582).
  L-Serine => Pyruvate. L-Serine <=> Pyruvate + Ammonia (R00220, EC 4.3.1.17, 4.3.1.19). Catalysed by L-serine dehydratase: sdhB (NG74_01630), sdhA (NG74_01631); threonine dehydratase: ilvA.
  (S)-1-Pyrroline-5-carboxylate => L-Proline. L-Proline + NAD+ <=> (S)-1-Pyrroline-5-carboxylate + NADH + H+ (R01248, EC 1.5.1.2). Catalysed by pyrroline-5-carboxylate reductase: proC_1, proC_2.
  O-Phospho-L-serine => L-Cysteine. O-Phospho-L-serine + Hydrogen sulfide <=> L-Cysteine + Orthophosphate (R07274, EC 2.5.1.47). Catalysed by cysteine synthase: cysK_1, cysK_2.
  L-Histidinol => L-Histidine. L-Histidinol + 2 NAD+ + H2O <=> L-Histidine + 2 NADH + 2 H+ (R01158, EC 1.1.1.23). Catalysed by histidinol dehydrogenase: hisD.
  L-Leucine <=> 4-Methyl-2-oxopentanoate. L-Leucine + 2-Oxoglutarate <=> 4-Methyl-2-oxopentanoate + L-Glutamate (R01090, EC 2.6.1.42). Catalysed by branched-chain amino acid aminotransferase: ilvE, ilvK.

This pathway is Biosynthesis of amino acids - Bacillus velezensis JS25R.
KEGG pathway bmp01230
Class: Pathway map

This map presents a modular architecture of the biosynthesis pathways of twenty amino acids, which may be viewed as consisting of the core part and its extensions. The core part is the KEGG module for conversion of three-carbon compounds from glyceraldehyde-3P to pyruvate, together with the pathways around serine and glycine. This KEGG module is the most conserved one in the KEGG MODULE database and is found in almost all the completely sequenced genomes. The extensions are the pathways containing the reaction modules RM001, RM033, RM032, and RM002 for biosynthesis of branched-chain amino acids (left) and basic amino acids (bottom), and the pathways for biosynthesis of histidine and aromatic amino acids (top right). It is interesting to note that the so-called essential amino acids that cannot be synthesized in human and other organisms generally appear in these extensions. Furthermore, the bottom extension of basic amino acids appears to be most divergent containing multiple pathways for lysine biosynthesis and multiple gene sets for arginine biosynthesis.

Modules complete in this genome
  Valine/isoleucine biosynthesis, pyruvate => valine / 2-oxobutanoate => isoleucine (M00019)
  Serine biosynthesis, glycerate-3P => serine (M00020)
  Cysteine biosynthesis, serine => cysteine (M00021)
  Shikimate pathway, phosphoenolpyruvate + erythrose-4P => chorismate (M00022)
  Histidine biosynthesis, PRPP => histidine (M00026)
  Ornithine biosynthesis, glutamate => ornithine (M00028)
  Formaldehyde assimilation, ribulose monophosphate pathway (M00345)
  Citrate cycle, first carbon oxidation, oxaloacetate => 2-oxoglutarate (M00010)
  Glycolysis, core module involving three-carbon compounds (M00002)
  PRPP biosynthesis, ribose-5P => PRPP (M00005)
  Lysine biosynthesis, acetyl-DAP pathway, aspartate => lysine (M00525)
  Pentose phosphate pathway, non-oxidative phase, fructose-6P => ribose-5P (M00007)
  Proline biosynthesis, glutamate => proline (M00015)
  Methionine biosynthesis, aspartate => homoserine => methionine (M00017)
  Threonine biosynthesis, aspartate => homoserine => threonine (M00018)
  Isoleucine biosynthesis, threonine => 2-oxobutanoate => isoleucine (M00570)
  Leucine biosynthesis, 2-oxoisovalerate => 2-oxoisocaproate (M00432)
  Cysteine biosynthesis, methionine => cysteine (M00609)
  Arginine biosynthesis, ornithine => arginine (M00844)
